One subsystem of Lactobacillus brevis WK12 (Tjmoutinho/Lactobacillus), a genome-scale metabolic model of Levilactobacillus brevis: 3 reactions and 6 genes.
The model file names no subsystems; reactions are grouped by the subsystem or pathway that their identifiers have in BiGG, VMH, KEGG or MetaCyc, so a group may be only a fragment of its pathway.

reaction | equation | compartment | EC | gene rule | PMID
(S)-3-Hydroxybutanoyl-CoA:NAD+ oxidoreductase | NAD + (S)-3-Hydroxybutyryl-CoA ⇌ NADH + H+ + Acetoacetyl-CoA | cytosol | 1.1.1.211, 1.1.1.35 | 1580__SBML_DOT1SBML_DOT__peg_._838 or 1580__SBML_DOT1SBML_DOT__peg_._838 | -
Acetyl-CoA:acetyl-CoA C-acetyltransferase | 2 Acetyl-CoA ⇌ CoA + Acetoacetyl-CoA | cytosol | 2.3.1.9 | 1580__SBML_DOT1SBML_DOT__peg_._2491 or 1580__SBML_DOT1SBML_DOT__peg_._2491 | -
primary_alcohol:NAD+ oxidoreductase | NAD + 1-Alcohol ⇌ NADH + H+ + RCHO | cytosol | 1.1.1.1, 1.1.1.71 | 1580__SBML_DOT1SBML_DOT__peg_._1109 or 1580__SBML_DOT1SBML_DOT__peg_._1283 or 1580__SBML_DOT1SBML_DOT__peg_._378 or 1580__SBML_DOT1SBML_DOT__peg_._511 | -

Subsystem: Fatty Acid Degradation